Cardiolipin Biosynthesis CL(22:5(7Z,10Z,13Z,16Z,19Z)/18:2(9Z,12Z)/18:2(9Z,12Z)/20:2(11Z,14Z)) (SMP0325506)

Organism: Mus musculus
Category: Metabolite Pathway / Metabolic

Summary:
Cardiolipin (CL) is an important component of the inner mitochondrial membrane where it constitutes about 20% of the total lipid composition. It is essential for the optimal function of numerous enzymes that are involved in mitochondrial energy metabolism (Wikipedia). Cardiolipin biosynthesis occurs mainly in the mitochondria, but there also exists an alternative synthesis route for CDP-diacylglycerol that takes place in the endoplasmic reticulum. This second route may supplement this pathway. All membrane-localized enzymes are coloured dark green in the image. First, dihydroxyacetone phosphate (or glycerone phosphate) from glycolysis is used by the cytosolic enzyme glycerol-3-phosphate dehydrogenase [NAD(+)] to synthesize sn-glycerol 3-phosphate. Second, the mitochondrial outer membrane enzyme glycerol-3-phosphate acyltransferase esterifies an acyl-group to the sn-1 position of sn-glycerol 3-phosphate to form 1-acyl-sn-glycerol 3-phosphate (lysophosphatidic acid or LPA). Third, the enzyme 1-acyl-sn-glycerol-3-phosphate acyltransferase converts LPA into phosphatidic acid (PA or 1,2-diacyl-sn-glycerol 3-phosphate) by esterifying an acyl-group to the sn-2 position of the glycerol backbone. PA is then transferred to the inner mitochondrial membrane to continue cardiolipin synthesis. Fourth, magnesium-dependent phosphatidate cytidylyltransferase catalyzes the conversion of PA into CDP-diacylglycerol. Fifth, CDP-diacylglycerol--glycerol-3-phosphate 3-phosphatidyltransferase synthesizes phosphatidylglycerophosphate (PGP). Sixth, phosphatidylglycerophosphatase and protein-tyrosine phosphatase dephosphorylates PGP to form phosphatidylglycerol (PG). Last, cardiolipin synthase catalyzes the synthesis of cardiolipin by transferring a phosphatidyl group from a second CDP-diacylglycerol to PG. It requires a divalent metal cation cofactor.

Reactions among these elements:
1. Dihydroxyacetone phosphate + NADH => Glycerol 3-phosphate + NAD; catalyst: Glycerol-3-phosphate dehydrogenase [NAD(+)], cytoplasmic (Gpd1)
2. Clupanodonoyl-CoA + Glycerol 3-phosphate => Coenzyme A + LysoPA(22:5(7Z,10Z,13Z,16Z,19Z)/0:0); catalyst: Glycerol-3-phosphate acyltransferase (Gpam)
3. LysoPA(22:5(7Z,10Z,13Z,16Z,19Z)/0:0) + Linoleoyl-CoA => PA(22:5(7Z,10Z,13Z,16Z,19Z)/18:2(9Z,12Z)) + Coenzyme A; catalyst: 1-Acyl-sn-glycerol-3-phosphate acyltransferase epsilon (Agpat5)
4. Cytidine triphosphate + PA(22:5(7Z,10Z,13Z,16Z,19Z)/18:2(9Z,12Z)) => Pyrophosphate + CDP-DG(22:5(7Z,10Z,13Z,16Z,19Z)/18:2(9Z,12Z)); catalyst: Phosphatidate cytidylyltransferase 2 (Cds2)
5. CDP-DG(22:5(7Z,10Z,13Z,16Z,19Z)/18:2(9Z,12Z)) + Glycerol 3-phosphate => PGP(22:5(7Z,10Z,13Z,16Z,19Z)/18:2(9Z,12Z)) + Cytidine monophosphate; catalyst: CDP-diacylglycerol--glycerol-3-phosphate 3-phosphatidyltransferase, mitochondrial (Pgs1)

Proteins:
Glycerol-3-phosphate dehydrogenase [NAD(+)], cytoplasmic (Gpd1, P13707); Glycerol-3-phosphate dehydrogenase [NAD(+)], cytoplasmic (Gpd1, Q5DTS5); 1-Acyl-sn-glycerol-3-phosphate acyltransferase epsilon (Agpat5, Q9D1E8); 1-acyl-sn-glycerol-3-phosphate acyltransferase epsilon (Agpat5, Q8CGN6); Phosphatidate cytidylyltransferase 2 (Cds2, Q99L43); Phosphatidate cytidylyltransferase 2 (Cds2, Q6NSU1); CDP-diacylglycerol--glycerol-3-phosphate 3-phosphatidyltransferase, mitochondrial (Pgs1, Q8BHF7); CDP-diacylglycerol--glycerol-3-phosphate 3-phosphatidyltransferase, mitochondrial (Pgs1, Q8R4R7); Phosphatidylglycerophosphatase and protein-tyrosine phosphatase 1 (Ptpmt1, Q66GT5); Phosphatidylglycerophosphatase and protein-tyrosine phosphatase 1 (Ptpmt1, Q9D622); Glycerol-3-phosphate acyltransferase; Cardiolipin synthase

Genes in the diagram:
Gpam, Crls1

Metabolites:
CDP-DG(22:5(7Z,10Z,13Z,16Z,19Z)/18:2(9Z,12Z)); Clupanodonoyl-CoA; Coenzyme A; Cytidine monophosphate; Cytidine triphosphate; Dihydroxyacetone phosphate; Glycerol 3-phosphate; Hydrogen Ion; Linoleoyl-CoA; LysoPA(22:5(7Z,10Z,13Z,16Z,19Z)/0:0); NAD; NADH; PA(22:5(7Z,10Z,13Z,16Z,19Z)/18:2(9Z,12Z)); PG(16:0/16:0); PGP(22:5(7Z,10Z,13Z,16Z,19Z)/18:2(9Z,12Z)); Phosphate; Pyrophosphate; Water

References:
PMID 3027100, PMID 3755721, PMID 3015943, PMID 1721057, PMID 16682971, PMID 16141072